Path2Models BMID000000142833: Reactions with no subsystem (part 1 of 6)
Organism: Salmonella enterica subsp. enterica serovar Typhi str. Ty21a
876 reactions and 525 genes.

- H(+) + ADP + an N-acyl-D-mannosamine 6-phosphate ⇌ ATP + an N-acyl-D-mannosamine in the intracellular. MNXR20574_i (EC 2.7.1.60), encoded by MetaCyc_GH9O_4150_MONOMER.
- H(+) + N-acetylmuramoyl-L-alanyl-D-glutamyl-L-lysyl-D-alanine-diphosphoundecaprenyl-N-acetylglucosamine + UDP ⇌ N-acetylmuramoyl-L-alanyl-‚âà√‚ↂÄöÄö√¢‚√Ѭ¢-D-glutamyl-L-lysyl- D-alanyl-diphosphoundecaprenol + UDP-N-acetyl-alpha-D-glucosamine(2-) in the intracellular. MNXR62354_i (EC 2.4.1.227), encoded by MetaCyc_GH9O_161_MONOMER.
- ditrans,octacis-undecaprenyl phosphate + UDP-N-acetylmuramoyl-L-alanyl-‚âà√‚ↂÄöÄö√¢‚√Ѭ¢-D-glutamyl-L-lysyl-D-alanine ⇌ N-acetylmuramoyl-L-alanyl-‚âà√‚ↂÄöÄö√¢‚√Ѭ¢-D-glutamyl-L-lysyl- D-alanyl-diphosphoundecaprenol + UMP(2-) in the intracellular. MNXR37391_i (EC 2.7.8.13), encoded by MetaCyc_GH9O_158_MONOMER.
- UDP-N-acetylmuramoyl-L-alanyl-gamma-D-glutamyl-L-lysyl-D-alanyl-D-alanine(3-) + ditrans,octacis-undecaprenyl phosphate ⇌ undecaprenyldiphosphonato-N-acetylmuramoyl-L-alanyl-D-gamma-glutamyl-L-lysyl-D-alanyl-D-alanine + UMP(2-) in the intracellular. MNXR36198_i (EC 2.7.8.13), encoded by MetaCyc_GH9O_158_MONOMER.
- UDP-N-acetylmuramoyl-L-alanyl-D-glutamyl-6-carboxy-L-lysyl-D-alanyl-D-alanine + trans,octacis-decaprenyl phosphate ⇌ N-acetylmuramoyl-pentapeptide-diphospho-decaprenol + UMP(2-) in the intracellular. MNXR62269_i (EC 2.7.8.-), encoded by MetaCyc_GH9O_158_MONOMER.
- H(+) + N-acetylglucosamine--N-acetylmuramyl-(pentapeptide) pyrophosphoryl-decaprenol + UDP ⇌ N-acetylmuramoyl-pentapeptide-diphospho-decaprenol + UDP-N-acetyl-alpha-D-glucosamine(2-) in the intracellular. MNXR62270_i (EC 2.4.1.227), encoded by MetaCyc_GH9O_161_MONOMER.
- UDP-N-acetyl-alpha-D-glucosamine(2-) + ditrans,octacis-undecaprenyl phosphate ⇌ N-acetyl-D-glucosaminyldiphospho-ditrans,octacis-undecaprenol + UMP(2-) in the intracellular. UDP-N-acetyl-D-glucosamine:undecaprenyl-phosphate N-acetyl-D-glucosamine phosphotransferase (EC 2.7.8.33), encoded by MetaCyc_GH9O_4853_MONOMER.
- UMP(2-) + H2O ⇌ uridine + phosphate in the intracellular. RXN-14025, encoded by MetaCyc_GH9O_3066_MONOMER.
- H2O + uridine ⇌ uracil + aldehydo-D-ribose in the intracellular. MNXR6175_i (EC 3.2.2.3), encoded by MetaCyc_GH9O_2882_MONOMER.
- H2O + cytidine ⇌ aldehydo-D-ribose + cytosine in the intracellular. MNXR5507_i (EC 3.2.2.-), no gene assigned.
- H(+) + ribose-1-arsenate + dihydrolipoate ⇌ lipoate + aldehydo-D-ribose + arsenite(1-) in the intracellular. MNXR22786_i, encoded by MetaCyc_GH9O_5408_MONOMER.
- H(+) + ADP + D-ribose 5-phosphate ⇌ aldehydo-D-ribose + ATP in the intracellular. MNXR62118_i (EC 2.7.1.15), encoded by MetaCyc_GH9O_4819_MONOMER.
- H2O + guanosine ⇌ aldehydo-D-ribose + guanine in the intracellular. MNXR24172_i (EC 3.2.2.1), no gene assigned.
- H2O + adenosine ⇌ adenine + aldehydo-D-ribose in the intracellular. MNXR20082_i (EC 3.2.2.7), encoded by MetaCyc_GH9O_61_MONOMER.
- beta-D-ribose ⇌ aldehydo-D-ribose in the intracellular. MNXR24255_i, no gene assigned.
- 5'-deoxy-5'-fluoroadenosine + phosphate ⇌ 5-fluoro-5-deoxy-D-ribose-1-phosphate + adenine in the intracellular. MNXR21687_i (EC 2.4.2.1), encoded by MetaCyc_GH9O_532_MONOMER or MetaCyc_GH9O_5740_MONOMER.
- 5-fluoro-5-deoxy-D-ribose-1-phosphate ⇌ 5-fluoro-5-deoxy-d-ribulose-1-phosphate in the intracellular. MNXR21688_i (EC 5.3.1.-), no gene assigned.
- fluoroacetaldehyde + glycerone phosphate ⇌ 5-fluoro-5-deoxy-d-ribulose-1-phosphate in the intracellular. MNXR21689_i, no gene assigned.
- 5'-chloro-5'-deoxyadenosine + phosphate ⇌ 5-chloro-5-deoxyribose 1-phosphate + adenine in the intracellular. MNXR21667_i (EC 2.4.2.1), encoded by MetaCyc_GH9O_532_MONOMER or MetaCyc_GH9O_5740_MONOMER.
- 2 H(+) + an epoxyqueuosine34 in tRNA + adenine + L-methionine zwitterion ⇌ a 7-aminomethyl-7-deazaguanosine34 in tRNA + S-adenosyl-L-methionine in the intracellular. MNXR24120_i (EC 2.4.99.17), encoded by MetaCyc_GH9O_3176_MONOMER.
- 7-ammoniomethyl-7-deazaguanine + a guanine34 in tRNA ⇌ a 7-aminomethyl-7-deazaguanosine34 in tRNA + guanine in the intracellular. MNXR63854_i (EC 2.4.2.29), encoded by MetaCyc_GH9O_3174_MONOMER.
- H(+) + S-adenosyl-L-homocysteine + 5'-deoxyadenosine + L-methionine zwitterion + an unsulfurated sulfur acceptor + 2-methylthio-N-6-isopentyl adenosine-37 tRNA ⇌ 2 S-adenosyl-L-methionine + N-6-isopentyl adenosine-37 tRNA + S-sulfanyl-[acceptor] in the intracellular. MNXR49860_i (EC 2.8.1.-), encoded by MetaCyc_GH9O_2869_MONOMER.
- H(+) + biotin + 2 5'-deoxyadenosine + 2 L-methionine zwitterion + an unsulfurated sulfur acceptor ⇌ dethiobiotin(1-) + 2 S-adenosyl-L-methionine + S-sulfanyl-[acceptor] in the intracellular. MNXR49040_i (EC 2.8.1.6), encoded by MetaCyc_GH9O_2722_MONOMER.
- an L-cysteine desulfurase + S-sulfanyl-[acceptor] ⇌ an [L-cysteine desulfurase]-S-sulfanyl-L-cysteine + a sulfur acceptor in the intracellular. MNXR49618_i, encoded by MetaCyc_GH9O_388_MONOMER or MetaCyc_GH9O_1953_MONOMER or MetaCyc_GH9O_1955_MONOMER.
- AMP + an L-cysteine desulfurase + a thiocarboxy-adenylated-[ThiS-Protein] ⇌ an [L-cysteine desulfurase]-S-sulfanyl-L-cysteine + a carboxy-adenylated-[ThiS sulfur-carrier protein] in the intracellular. MNXR22265_i, no gene assigned.
- a carboxy-adenylated small subunit of molybdopterin synthase + an [L-cysteine desulfurase]-S-sulfanyl-L-cysteine ⇌ a thiocarboxylated small subunit of molybdopterin synthase + AMP + an L-cysteine desulfurase in the intracellular. MNXR22178_i (EC 2.8.1.11), no gene assigned.
- 2 a small subunit of molybdopterin synthase + molybdopterin(3-) ⇌ 2 a thiocarboxylated small subunit of molybdopterin synthase + precursor Z + H2O in the intracellular. MNXR63500_i (EC 2.8.1.12), encoded by MetaCyc_GH9O_2708_MONOMER.
- diphosphate(3-) + precursor Z ⇌ GTP in the intracellular. MNXR9544_i (EC 4.1.99.18), encoded by MetaCyc_GH9O_2711_MONOMER.
- L-cysteine zwitterion + an L-cysteine desulfurase ⇌ L-alanine zwitterion + an [L-cysteine desulfurase]-S-sulfanyl-L-cysteine in the intracellular. MNXR24160_i (EC 2.8.1.7), encoded by MetaCyc_GH9O_388_MONOMER or MetaCyc_GH9O_1953_MONOMER or MetaCyc_GH9O_1955_MONOMER.
- H(+) + a pimelyl-[acp] + L-alanine zwitterion ⇌ 8-amino-7-oxononanoic acid zwitterion + CO(2) + holo-[acyl-carrier protein] in the intracellular. MNXR37414_i (EC 2.3.1.47), encoded by MetaCyc_GH9O_2721_MONOMER.
- a ubiquitin C-terminal thioester + H2O ⇌ a ubiquitin + holo-[acyl-carrier protein] in the intracellular. MNXR36937_i (EC 3.1.2.15, 3.4.19.12), encoded by MetaCyc_GH9O_694_MONOMER.
- CO(2) + a 3-oxoacyl-[acp] + holo-[acyl-carrier protein] ⇌ a 2,3,4-saturated fatty acyl-[acp] + a malonyl-[acp] in the intracellular. MNXR36837_i (EC 2.3.1.41), encoded by MetaCyc_GH9O_590_MONOMER or MetaCyc_GH9O_2323_MONOMER or MetaCyc_GH9O_2327_MONOMER.
- H(+) + NADH(2-) + a trans-2-enoyl-[acyl-carrier protein] ⇌ a 2,3,4-saturated fatty acyl-[acp] + NAD(+) in the intracellular. MNXR20330_i (EC 1.3.1.9), no gene assigned.
- H(+) + a trans-2-enoyl-[acyl-carrier protein] + NADPH ⇌ NADP(+) + a 2,3,4-saturated fatty acyl-[acp] in the intracellular. MNXR20331_i (EC 1.3.1.10), no gene assigned.
- ATP + fatty acid anion + holo-[acyl-carrier protein] ⇌ diphosphate(3-) + AMP + a 2,3,4-saturated fatty acyl-[acp] in the intracellular. MNXR63930_i (EC 6.2.1.20), encoded by MetaCyc_GH9O_3736_MONOMER.
- H(+) + MoO2-molybdopterin cofactor + GTP ⇌ diphosphate(3-) + Mo(VI)-molybdopterin guanine dinucleotide in the intracellular. MNXR63860_i (EC 2.7.7.77), encoded by MetaCyc_GH9O_4942_MONOMER.
- H(+) + an apo glycine-cleavage complex H protein + lipoate + ATP ⇌ diphosphate(3-) + AMP + a [glycine-cleavage complex H protein] N6-lipoyl-L-lysine in the intracellular. MNXR24114_i (EC 2.7.7.63), encoded by MetaCyc_GH9O_5743_MONOMER.
- AMP + a [glycine-cleavage complex H protein] N6-lipoyl-L-lysine ⇌ an apo glycine-cleavage complex H protein + lipoyl-AMP(1-) in the intracellular. MNXR62758_i (EC 2.7.7.63), encoded by MetaCyc_GH9O_5743_MONOMER.
- AMP + a [lipoyl-carrier protein] N6-lipoyl-L-lysine ⇌ lipoyl-AMP(1-) + lipoylprotein in the intracellular. MNXR63595_i (EC 2.7.7.63), encoded by MetaCyc_GH9O_5743_MONOMER.
- H2O + a [lipoyl-carrier protein] N6-lipoyl-L-lysine ⇌ lipoate + lipoylprotein in the intracellular. MNXR62751_i (EC 3.5.1.-), no gene assigned.
- a [lipoyl-carrier protein] N6-lipoyl-L-lysine + glycine cleavage system lipoyl carrier ⇌ a [glycine-cleavage complex H protein] N6-lipoyl-L-lysine + lipoylprotein in the intracellular. MNXR62752_i (EC 2.3.1.200), no gene assigned.
- H(+) + NADH(2-) + a [glycine-cleavage complex H protein] N6-lipoyl-L-lysine ⇌ a [glycine-cleavage complex H protein] N6-dihydrolipoyl-L-lysine + NAD(+) in the intracellular. MNXR23378_i (EC 1.8.1.4), encoded by MetaCyc_GH9O_191_MONOMER or MetaCyc_GH9O_3794_MONOMER.
- a [glycine-cleavage complex H protein] N6-aminomethyldihydrolipoyl-L-lysine + (6S)-5,6,7,8-tetrahydrofolate ⇌ a [glycine-cleavage complex H protein] N6-dihydrolipoyl-L-lysine + NH4(+) + (6R)-5,10-methylenetetrahydrofolate in the intracellular. MNXR20390_i (EC 2.1.2.10), encoded by MetaCyc_GH9O_3794_MONOMER.
- (6R)-5,10-methylenetetrahydrofolate + H2O ⇌ formaldehyde + (6S)-5,6,7,8-tetrahydrofolate in the intracellular. R09093, no gene assigned.
- H2O + N(alpha)-methyl-L-tryptophan zwitterion + dioxygen ⇌ hydrogen peroxide + formaldehyde + L-tryptophan zwitterion in the intracellular. MNXR3652_i (EC 1.5.3.2), encoded by MetaCyc_GH9O_2367_MONOMER.
- (6S)-5,6,7,8-tetrahydrofolate + N-formylmethionyl-tRNA(fMet) ⇌ 10-formyltetrahydrofolate(2-) + L-methionyl-tRNA(fMet) in the intracellular. MNXR62026_i (EC 2.1.2.9), encoded by MetaCyc_GH9O_4239_MONOMER.
- q-10-formyldihydrofolate: C20H19N7O7 + NADH(2-) + H(+) ⇌ 10-formyltetrahydrofolate(2-) + NAD(+) in the intracellular. RXN-13909, encoded by MetaCyc_GH9O_2979_MONOMER.
- 2 H(+) + NADH(2-) + urate ⇌ 9H-xanthine + H2O + NAD(+) in the intracellular. MNXR26379_i (EC 1.17.1.4), no gene assigned.
- NAD(+) + (2R,3S)-3-isopropylmalate(2-) ⇌ NADH(2-) + CO(2) + 4-methyl-2-oxopentanoate in the intracellular. RXN-13158.c (EC 1.1.1.85), encoded by MetaCyc_GH9O_141_MONOMER.
- H(+) + formate ⇌ CO(2) + H2 in the intracellular. R09094, encoded by MetaCyc_GH9O_3536_MONOMER.
- H(+) + glycine + succinyl-CoA ⇌ CoA + CO(2) + 5-aminolevulinate in the intracellular. MNXR61836_i (EC 2.3.1.37), encoded by MetaCyc_GH9O_4595_MONOMER.
- 2-Hydroxymuconate semialdehyde + CO(2) ⇌ H(+) + H(+) + 2-hydroxy-5-carboxymuconate-6-semialdehyde in the intracellular. MNXR62231_i, no gene assigned.
- H(+) + 2-hydroxy-5-carboxymuconate-6-semialdehyde ⇌ 3,4-dihydroxybenzoate + dioxygen in the intracellular. MNXR21085_i, no gene assigned.
- H2O + 3-demethylubiquinol-8 + an oxidized electron acceptor ⇌ 5-methoxy-2-methyl-3-octaprenylhydroquinone + AH2 + dioxygen in the intracellular. MNXR62055_i (EC 1.14.-.-), encoded by MetaCyc_GH9O_2868_MONOMER.
- H(+) + 5-methoxy-2-methyl-3-octaprenylhydroquinone + S-adenosyl-L-homocysteine ⇌ S-adenosyl-L-methionine + 6-methoxy-2-octaprenylhydroquinone in the intracellular. MNXR36762_i (EC 2.1.1.201), encoded by MetaCyc_GH9O_4916_MONOMER.
- H2O + NADP(+) + 6-methoxy-2-octaprenylhydroquinone ⇌ H(+) + 2-methoxy-6-(all-trans-octaprenyl)phenol + dioxygen + NADPH in the intracellular. MNXR36761_i (EC 1.14.13.-), encoded by MetaCyc_GH9O_3800_MONOMER.
- 2 H(+) + 2-oxoglutarate + dioxygen ⇌ 3 CO(2) + H2O + ethene in the intracellular. 2-oxoglutarate:oxygen oxidoreductase (decarboxylating, ethylene-forming) (EC 1.13.12.19), no gene assigned.
- H(+) + formate + an oxidized electron acceptor ⇌ CO(2) + AH2 in the intracellular. formate:acceptor oxidoreductase (EC 1.1.99.33), encoded by MetaCyc_GH9O_4987_MONOMER.
- crotonobetainyl-CoA + AH2 ⇌ gamma-butyrobetainyl-CoA + an oxidized electron acceptor in the intracellular. MNXR61909_i (EC 1.3.99.-), encoded by MetaCyc_GH9O_89_MONOMER.
- 4-(trimethylammonio)butanoate + L-carnitinyl-CoA ⇌ (R)-carnitine + gamma-butyrobetainyl-CoA in the intracellular. MNXR63868_i (EC 2.8.3.-), encoded by MetaCyc_GH9O_87_MONOMER.
- diphosphate(3-) + AMP + L-carnitinyl-CoA ⇌ CoA + (R)-carnitine + ATP in the intracellular. MNXR62007_i (EC 6.2.1.-), encoded by MetaCyc_GH9O_86_MONOMER.
- H(+) + AH2 + N-methylmyosmine ⇌ (S)-nicotine + an oxidized electron acceptor in the intracellular. MNXR62777_i (EC 1.3.99.-), no gene assigned.
- H2O + an oxidized electron acceptor + 4-oxo-4-(pyridin-3-yl)butanoate ⇌ AH2 + 4-(6-hydroxypyridin-3-yl)-4-oxobutanoate in the intracellular. MNXR62780_i, no gene assigned.
- pyruvate + AH2 ⇌ (S)-lactate + an oxidized electron acceptor in the intracellular. MNXR62000_i, encoded by MetaCyc_GH9O_4579_MONOMER.
- H(+) + NADH(2-) + an oxidized electron acceptor ⇌ AH2 + NAD(+) in the intracellular. NADH:acceptor oxidoreductase (EC 1.6.99.3, 1.6.99.5), encoded by MetaCyc_GH9O_648_MONOMER or MetaCyc_GH9O_649_MONOMER or MetaCyc_GH9O_651_MONOMER or MetaCyc_GH9O_652_MONOMER or MetaCyc_GH9O_653_MONOMER or MetaCyc_GH9O_654_MONOMER or MetaCyc_GH9O_655_MONOMER or MetaCyc_GH9O_656_MONOMER or MetaCyc_GH9O_657_MONOMER or MetaCyc_GH9O_658_MONOMER or MetaCyc_GH9O_659_MONOMER or MetaCyc_GH9O_660_MONOMER.
- 2 H(+) + AMP + HSO(3)(-) + an oxidized electron acceptor ⇌ AH2 + adenosine 5'-phosphosulfate in the intracellular. AMP,sulfite:acceptor oxidoreductase (adenosine-5'-phosphosulfate-forming) (EC 1.8.99.2), encoded by MetaCyc_GH9O_3646_MONOMER.
- AH2 ⇌ an oxidized electron acceptor + H2 in the intracellular. hydrogen:(acceptor) oxidoreductase (EC 1.12.1.2, 1.12.2.1, 1.12.99.6), encoded by MetaCyc_GH9O_1430_MONOMER or MetaCyc_GH9O_1431_MONOMER or MetaCyc_GH9O_3919_MONOMER or MetaCyc_GH9O_3920_MONOMER or MetaCyc_GH9O_3921_MONOMER or MetaCyc_GH9O_3922_MONOMER.
- H2O + a D-amino acid + an oxidized electron acceptor ⇌ H(+) + NH4(+) + AH2 + a 2-oxocarboxylate in the intracellular. D-amino-acid:(acceptor) oxidoreductase (deaminating) (EC 1.4.99.1), encoded by MetaCyc_GH9O_1414_MONOMER.
- AH2 + fumarate(2-) ⇌ succinate(2-) + an oxidized electron acceptor in the intracellular. succinate:acceptor oxidoreductase (EC 1.3.99.1), encoded by MetaCyc_GH9O_5460_MONOMER or MetaCyc_GH9O_5461_MONOMER.
- H(+) + 2-acetyllactate + an oxidized electron acceptor ⇌ CO(2) + butane-2,3-dione + AH2 in the intracellular. MNXR63289_i, no gene assigned.
- 2 H(+) + ascorbate + an oxidized electron acceptor ⇌ AH2 + Ascorbate radical in the intracellular. MNXR62255_i, no gene assigned.
- 2 H2O + an oxidized electron acceptor ⇌ hydrogen peroxide + AH2 in the intracellular. donor:hydrogen-peroxide oxidoreductase (EC 1.11.1.16, 1.11.1.21, 1.11.1.7), encoded by MetaCyc_GH9O_2019_MONOMER.
- AH2 + hydroxylamine ⇌ NH4(+) + H2O + an oxidized electron acceptor in the intracellular. ammonia:acceptor oxidoreductase (EC 1.7.99.1), encoded by MetaCyc_GH9O_2584_MONOMER.
- AH2 + (2E)-3-[(3aS,4S,5R,7aS)-5-hydroxy-7a-methyl-1-oxo-octahydro-1H-inden-4-yl]prop-2-enoyl-CoA ⇌ 5-hydroxy-3-[(3aS,4S,5R,7aS)-7a-methyl-1,5-dioxo-octahydro-1H-inden-4-yl]propanoyl-CoA + an oxidized electron acceptor in the intracellular. MNXR62680_i (EC 1.3.99.-), no gene assigned.
- H(+) + NADPH + 3-[(3aS,4S,7aS)-7a-methyl-1,5-dioxo-octahydro-1H-inden-4-yl]propanoyl-CoA ⇌ 5-hydroxy-3-[(3aS,4S,5R,7aS)-7a-methyl-1,5-dioxo-octahydro-1H-inden-4-yl]propanoyl-CoA + NADP(+) in the intracellular. MNXR22342_i (EC 1.1.1.145), no gene assigned.
- H(+) + beta-D-glucose 6-phosphate(2-) + NADPH ⇌ NADP(+) + D-sorbitol-6-phosphate in the intracellular. MNXR37010_i (EC 1.1.1.200), encoded by MetaCyc_GH9O_3516_MONOMER.
- H(+) + (S)-2-hydroxy-2-ethyl-3-oxobutanoate + NADPH ⇌ (2R,3R)-2,3-dihydroxy-3-methylpentanoate + NADP(+) in the intracellular. MNXR3146_i (EC 1.1.1.86), encoded by MetaCyc_GH9O_4844_MONOMER.
- 2 H(+) + L-3-oxoalaninate + NADPH ⇌ NADP(+) + L-serine in the intracellular. L-serine:NADP+ 3-oxidoreductase (EC 1.1.1.276), encoded by MetaCyc_GH9O_1795_MONOMER.
- 2-dehydro-L-idonate + NADPH + H(+) ⇌ L-idonate + NADP(+) in the intracellular. RXN0-7021, encoded by MetaCyc_GH9O_4520_MONOMER.
- H(+) + NADPH + 5-dehydro-D-gluconate ⇌ L-idonate + NADP(+) in the intracellular. MNXR6719_i (EC 1.1.1.128, 1.1.1.264), encoded by MetaCyc_GH9O_5630_MONOMER.
- H(+) + NADH(2-) + 5-dehydro-D-gluconate ⇌ L-idonate + NAD(+) in the intracellular. MNXR21918_i (EC 1.1.1.264, 1.1.1.n8), encoded by MetaCyc_GH9O_5630_MONOMER.
- H(+) + NADH(2-) + a [2-oxoglutarate dehydrogenase E2 protein] N6-lipoyl-L-lysine ⇌ a [2-oxoglutarate dehydrogenase E2 protein] N6-dihydrolipoyl-L-lysine + NAD(+) in the intracellular. MNXR22917_i (EC 1.8.1.4), encoded by MetaCyc_GH9O_191_MONOMER or MetaCyc_GH9O_2794_MONOMER.
- H(+) + a [2-oxoglutarate dehydrogenase E2 protein] N6-dihydrolipoyl-L-lysine + succinyl-CoA ⇌ CoA + a [2-oxoglutarate dehydrogenase E2 protein] N6-S-succinyldihydrolipoyl-L-lysine in the intracellular. MNXR63852_i (EC 2.3.1.61), encoded by MetaCyc_GH9O_2793_MONOMER or MetaCyc_GH9O_2794_MONOMER.
- 2 H(+) + a [2-oxoglutarate dehydrogenase E2 protein] N6-lipoyl-L-lysine + 2-oxoglutarate ⇌ a [2-oxoglutarate dehydrogenase E2 protein] N6-S-succinyldihydrolipoyl-L-lysine + CO(2) in the intracellular. MNXR19607_i (EC 1.2.4.2), encoded by MetaCyc_GH9O_2794_MONOMER.
- 2 H(+) + formate + a menaquinone ⇌ H(+) + CO(2) + a menaquinol in the intracellular. MNXR52040_i (EC 1.1.5.6), encoded by MetaCyc_GH9O_1727_MONOMER or MetaCyc_GH9O_4987_MONOMER.
- H2O + dinitrogen oxide + a menaquinone ⇌ 2 nitric oxide + a menaquinol in the intracellular. MNXR62553_i (EC 1.7.5.2), encoded by MetaCyc_GH9O_3524_MONOMER.
- 2 H(+) + nitrite + H2O + a menaquinone ⇌ 2 H(+) + nitrate + a menaquinol in the intracellular. MNXR52426_i (EC 1.7.5.1), encoded by MetaCyc_GH9O_731_MONOMER.
- 5 H(+) + NADH(2-) + a menaquinone ⇌ 4 H(+) + a menaquinol + NAD(+) in the intracellular. MNXR63917_i (EC 1.6.5.-), encoded by MetaCyc_GH9O_650_MONOMER.
- H2O + trimethylamine + a menaquinone ⇌ H(+) + a menaquinol + trimethylamine N-oxide in the intracellular. MNXR52433_i (EC 1.7.2.3), encoded by MetaCyc_GH9O_4517_MONOMER.
- 2 H(+) + H2 + a menaquinone ⇌ 2 H(+) + a menaquinol in the intracellular. MNXR63898_i (EC 1.12.99.6), encoded by MetaCyc_GH9O_1430_MONOMER or MetaCyc_GH9O_1431_MONOMER or MetaCyc_GH9O_3919_MONOMER or MetaCyc_GH9O_3920_MONOMER or MetaCyc_GH9O_3921_MONOMER or MetaCyc_GH9O_3922_MONOMER.
- succinate(2-) + a menaquinone ⇌ a menaquinol + fumarate(2-) in the intracellular. MNXR52112_i (EC 1.3.5.4), encoded by MetaCyc_GH9O_5460_MONOMER or MetaCyc_GH9O_5461_MONOMER or MetaCyc_GH9O_5462_MONOMER or MetaCyc_GH9O_5463_MONOMER.
- a menaquinol + oxaloacetate ⇌ a menaquinone + (S)-malate in the intracellular. MNXR52452_i (EC 1.1.5.4), no gene assigned.
- protoporphyrinogen(2-) + 3 a menaquinone ⇌ 3 a menaquinol + Protoporphyrin in the intracellular. MNXR63934_i (EC 1.3.5.3), encoded by MetaCyc_GH9O_4933_MONOMER.
- a quinone + (S)-malate ⇌ a quinol + oxaloacetate in the intracellular. MNXR37177_i (EC 1.1.5.4), encoded by MetaCyc_GH9O_1730_MONOMER or MetaCyc_GH9O_4175_MONOMER.
- a quinone + shikimate ⇌ a quinol + 3-Dehydroshikimate in the intracellular. MNXR64180_i (EC 1.1.5.8), encoded by MetaCyc_GH9O_1971_MONOMER.
- a quinone + (-)-quinate ⇌ a quinol + (-)-3-dehydroquinate in the intracellular. quinate:quinone 3-oxidoreductase (EC 1.1.5.8), encoded by MetaCyc_GH9O_1971_MONOMER.
- H2O + oxaloacetate + propanoyl-CoA ⇌ H(+) + CoA + (2S,3S)-2-methylcitrate(3-) in the intracellular. MNXR61478_i (EC 2.3.3.5), encoded by MetaCyc_GH9O_3220_MONOMER.
- H2O + trans-2-methylaconitate ⇌ (2S,3S)-2-methylcitrate(3-) in the intracellular. MNXR34061_i (EC 4.2.1.117), encoded by MetaCyc_GH9O_3219_MONOMER.
- (Z)-but-2-ene-1,2,3-tricarboxylate + H2O ⇌ (2S,3S)-2-methylcitrate(3-) in the intracellular. MNXR33677_i (EC 4.2.1.79), encoded by MetaCyc_GH9O_3219_MONOMER.
- CO(2) + phosphoenolpyruvate + IDP ⇌ ITP(3-) + oxaloacetate in the intracellular. MNXR62608_i (EC 4.1.1.32), encoded by MetaCyc_GH9O_4345_MONOMER or MetaCyc_GH9O_5094_MONOMER.
- oxaloacetate + phosphate ⇌ bicarbonate + phosphoenolpyruvate in the intracellular. MNXR6776_i (EC 4.1.1.31), encoded by MetaCyc_GH9O_5094_MONOMER.
- 2 H(+) + carbamoyl phosphate(2-) + 2 ADP + phosphate ⇌ NH4(+) + 2 ATP + bicarbonate in the intracellular. R07641 (EC 6.3.4.16, 6.3.5.5), encoded by MetaCyc_GH9O_81_MONOMER or MetaCyc_GH9O_82_MONOMER.
- H(+) + ADP + phosphate + malonyl-CoA ⇌ acetyl-CoA(4-) + ATP + bicarbonate in the intracellular. MNXR61852_i (EC 6.4.1.2), encoded by MetaCyc_GH9O_295_MONOMER or MetaCyc_GH9O_4200_MONOMER or MetaCyc_GH9O_4201_MONOMER.
- H(+) + a carboxylated-biotinylated [BCCP dimer] + ADP + phosphate ⇌ ATP + bicarbonate + a biotinylated [BCCP dimer] in the intracellular. MNXR20175_i (EC 6.3.4.14), encoded by MetaCyc_GH9O_4201_MONOMER.
- a biotinylated [BCCP dimer] + malonyl-CoA ⇌ a carboxylated-biotinylated [BCCP dimer] + acetyl-CoA(4-) in the intracellular. MNXR63875_i (EC 6.4.1.2), no gene assigned.
- H(+) + CoA + N(1)-acetylsperminium(3+) ⇌ acetyl-CoA(4-) + spermine(4+) in the intracellular. MNXR1597_i (EC 2.3.1.57, 2.6.1.29), encoded by MetaCyc_GH9O_1806_MONOMER.
- H(+) + CoA + Aliphatic-N-Acetyl-Diamines ⇌ an aliphatic ‚âà√‚↬¨¨¬±,‚âà√¨‚àö¬¢-diamine + acetyl-CoA(4-) in the intracellular. MNXR20296_i (EC 2.3.1.57), encoded by MetaCyc_GH9O_1806_MONOMER.
- H(+) + CoA + N(1)-acetylspermidine ⇌ spermidine(3+) + acetyl-CoA(4-) in the intracellular. MNXR4886_i (EC 2.3.1.57), no gene assigned.
- H(+) + CoA + dTDP-4-acetamido-4,6-dideoxy-D-galactose ⇌ dTDP-4-amino-4,6-dideoxy-D-galactose + acetyl-CoA(4-) in the intracellular. TDPFUCACTRANS-RXN.c (EC 2.3.1.-, 2.3.1.210), encoded by MetaCyc_GH9O_4859_MONOMER.
- dTDP-4-amino-4,6-dideoxy-D-galactose + 2-oxoglutarate ⇌ dTDP-4-dehydro-6-deoxy-alpha-D-glucose + L-glutamate in the intracellular. dTDP-4-amino-4,6-dideoxy-D-galactose:2-oxoglutarate aminotransferase (EC 2.6.1.-, 2.6.1.59), encoded by MetaCyc_GH9O_4860_MONOMER.
- 3 H(+) + NH4(+) + 2 reduced ferredoxin + 2-oxoglutarate ⇌ 2 oxidized ferredoxin + H2O + L-glutamate in the intracellular. L-glutamate:ferredoxin oxidoreductase (deaminating) (EC 1.4.7.1), encoded by MetaCyc_GH9O_4143_MONOMER or MetaCyc_GH9O_4144_MONOMER.
- 2 H(+) + reduced ferredoxin ⇌ oxidized ferredoxin + H2 in the intracellular. hydrogen:ferredoxin oxidoreductase (EC 1.12.7.2, 1.12.99.-), encoded by MetaCyc_GH9O_1430_MONOMER or MetaCyc_GH9O_1431_MONOMER or MetaCyc_GH9O_3919_MONOMER or MetaCyc_GH9O_3920_MONOMER or MetaCyc_GH9O_3921_MONOMER or MetaCyc_GH9O_3922_MONOMER.
- 5 H(+) + NADH(2-) + 2 reduced ferredoxin ⇌ 2 oxidized ferredoxin + NAD(+) + 2 H2 in the intracellular. hydrogen:NAD+, ferredoxin oxidoreductase (EC 1.12.1.4), encoded by MetaCyc_GH9O_1430_MONOMER or MetaCyc_GH9O_1431_MONOMER or MetaCyc_GH9O_3919_MONOMER or MetaCyc_GH9O_3920_MONOMER or MetaCyc_GH9O_3921_MONOMER or MetaCyc_GH9O_3922_MONOMER.
- reduced ferredoxin + an oxidized plastocyanin ⇌ oxidized ferredoxin + hnu + a reduced plastocyanin in the intracellular. plastocyanin:ferredoxin oxidoreductase (light-dependent) (EC 1.97.1.12), no gene assigned.
- 2 plastoquinol-9 + dioxygen ⇌ 2 plastoquinone-9 + 2 H2O + 4 hnu in the intracellular. MNXR26753_i (EC 1.10.3.9), no gene assigned.
- 2 H(+) + plastoquinol-9 + 2 an oxidized plastocyanin ⇌ 4 H(+) + plastoquinone-9 + 2 a reduced plastocyanin in the intracellular. Plastoquinol:oxidized-plastocyanin oxidoreductase (EC 1.10.9.1, 1.10.99.1), no gene assigned.
- H(+) + 2 reduced ferredoxin + NADP(+) ⇌ 2 oxidized ferredoxin + NADPH in the intracellular. Ferredoxin:NADP+ oxidoreductase (EC 1.18.1.2), encoded by MetaCyc_GH9O_5049_MONOMER.
- H2 ⇌ 2 H(+) + 2 e(-) in the intracellular. Reduced ferredoxin:dinitrogen oxidoreductase (ATP-hydrolysing) (EC 1.18.6.1), encoded by MetaCyc_GH9O_3536_MONOMER.
- thioredoxin ⇌ thioredoxin disulfide + 2 e(-) in the intracellular. MNXR64198_i, no gene assigned.
- thioredoxin + ribonucleoside diphosphate ⇌ thioredoxin disulfide + H2O + 2'-deoxyribonucleoside diphosphate in the intracellular. 2'-Deoxyribonucleoside diphosphate:oxidized-thioredoxin 2'-oxidoreductase (EC 1.17.4.1), encoded by MetaCyc_GH9O_705_MONOMER or MetaCyc_GH9O_706_MONOMER or MetaCyc_GH9O_3479_MONOMER or MetaCyc_GH9O_3480_MONOMER.
- thioredoxin + alkyl hydroperoxide ⇌ thioredoxin disulfide + H2O + a primary alcohol in the intracellular. MNXR63926_i (EC 1.11.1.15), encoded by MetaCyc_GH9O_456_MONOMER or MetaCyc_GH9O_1574_MONOMER.
- H2O + glycerol 1-phosphodiester ⇌ H(+) + sn-glycerol 3-phosphate(2-) + a primary alcohol in the intracellular. Glycerophosphodiester glycerophosphohydrolase (EC 3.1.4.46), encoded by MetaCyc_GH9O_701_MONOMER or MetaCyc_GH9O_4404_MONOMER.
- a primary alcohol + an oxidized azurin ⇌ aldehyde + a reduced azurin in the intracellular. alcohol:azurin oxidoreductase (EC 1.1.9.1), encoded by MetaCyc_GH9O_1491_MONOMER or MetaCyc_GH9O_1728_MONOMER or MetaCyc_GH9O_2684_MONOMER.
- 2 an oxidized cytochrome cL + a primary alcohol ⇌ 2 a reduced cytochrome cL + aldehyde in the intracellular. MNXR37386_i (EC 1.1.2.7), encoded by MetaCyc_GH9O_1491_MONOMER or MetaCyc_GH9O_1728_MONOMER or MetaCyc_GH9O_2684_MONOMER.
- a primary alcohol + 2 an oxidized cytochrome c550 ⇌ aldehyde + 2 a reduced cytochrome c550 in the intracellular. MNXR37387_i (EC 1.1.2.8), encoded by MetaCyc_GH9O_1491_MONOMER or MetaCyc_GH9O_1728_MONOMER or MetaCyc_GH9O_2684_MONOMER.
- H(+) + aldehyde + NADPH ⇌ NADP(+) + a primary alcohol in the intracellular. primary_alcohol:NADP+ oxidoreductase (EC 1.1.1.2, 1.1.1.71), encoded by MetaCyc_GH9O_1491_MONOMER or MetaCyc_GH9O_1728_MONOMER or MetaCyc_GH9O_2684_MONOMER.
- a primary alcohol + phosphate ⇌ phosphate monoester (0) + H2O in the intracellular. phosphate-monoester phosphohydrolase (EC 3.1.3.1, 3.1.3.2), encoded by MetaCyc_GH9O_5223_MONOMER.
- acceptor beta-D-glucuronoside + H2O ⇌ a primary alcohol + D-glucuronate in the intracellular. MNXR61891_i (EC 3.2.1.31), no gene assigned.
- H2O + acetyl ester ⇌ H(+) + acetate + a primary alcohol in the intracellular. Acetic-ester acetylhydrolase (EC 3.1.1.6), encoded by MetaCyc_GH9O_3071_MONOMER.
- H2O + NAD(+) + a primary alcohol ⇌ H(+) + NADH(2-) + alkyl hydroperoxide in the intracellular. MNXR62107_i (EC 1.8.1.-), encoded by MetaCyc_GH9O_2947_MONOMER.
- CoA + 2-oxoglutarate + NAD(+) ⇌ NADH(2-) + CO(2) + succinyl-CoA in the intracellular. MNXR61625_i, encoded by MetaCyc_GH9O_2794_MONOMER.
- ADP + phosphate + succinyl-CoA ⇌ CoA + succinate(2-) + ATP in the intracellular. MNXR64187_i (EC 6.2.1.5), encoded by MetaCyc_GH9O_2790_MONOMER or MetaCyc_GH9O_2791_MONOMER.
- succinate(2-) + L-glutamine residue ⇌ an ubiquinol + fumarate(2-) in the intracellular. MNXR64189_i (EC 1.3.5.1), encoded by MetaCyc_GH9O_2795_MONOMER or MetaCyc_GH9O_2796_MONOMER.
- (S)-dihydroorotate + L-glutamine residue ⇌ an ubiquinol + orotate in the intracellular. MNXR63948_i (EC 1.3.5.2, 1.3.99.11), encoded by MetaCyc_GH9O_2498_MONOMER.
- nitrite + H2O + L-glutamine residue ⇌ an ubiquinol + nitrate in the intracellular. MNXR63940_i (EC 1.7.99.4), encoded by MetaCyc_GH9O_731_MONOMER or MetaCyc_GH9O_733_MONOMER.
- H(+) + an ubiquinol + (S)-1-pyrroline-5-carboxylate ⇌ L-proline + L-glutamine residue in the intracellular. MNXR63984_i, encoded by MetaCyc_GH9O_2420_MONOMER.
- H(+) + NADH(2-) + L-glutamine residue ⇌ an ubiquinol + NAD(+) in the intracellular. MNXR63912_i (EC 1.6.5.3, 1.6.5.9), encoded by MetaCyc_GH9O_648_MONOMER or MetaCyc_GH9O_649_MONOMER or MetaCyc_GH9O_651_MONOMER or MetaCyc_GH9O_652_MONOMER or MetaCyc_GH9O_653_MONOMER or MetaCyc_GH9O_654_MONOMER or MetaCyc_GH9O_655_MONOMER or MetaCyc_GH9O_656_MONOMER or MetaCyc_GH9O_657_MONOMER or MetaCyc_GH9O_658_MONOMER or MetaCyc_GH9O_659_MONOMER or MetaCyc_GH9O_660_MONOMER.
- 5 H(+) + NADH(2-) + L-glutamine residue ⇌ 4 H(+) + an ubiquinol + NAD(+) in the intracellular. MNXR62045_i (EC 1.6.5.3), encoded by MetaCyc_GH9O_648_MONOMER or MetaCyc_GH9O_649_MONOMER or MetaCyc_GH9O_650_MONOMER or MetaCyc_GH9O_651_MONOMER or MetaCyc_GH9O_652_MONOMER or MetaCyc_GH9O_653_MONOMER or MetaCyc_GH9O_654_MONOMER or MetaCyc_GH9O_655_MONOMER or MetaCyc_GH9O_656_MONOMER or MetaCyc_GH9O_657_MONOMER or MetaCyc_GH9O_658_MONOMER or MetaCyc_GH9O_659_MONOMER or MetaCyc_GH9O_660_MONOMER.